One subsystem of AGORA2 Bacillus thuringiensis IBL 4222, a genome-scale metabolic model of Bacillus thuringiensis IBL 4222, version 2.01: 119 reactions and 30 genes (part 2 of 2).

- 12-methyl-trans-tridec-2-enoyl-ACP + proton + Nicotinamide adenine dinucleotide - reduced => 12-methyl-tridecanoyl-ACP + Nicotinamide adenine dinucleotide in the cytosol. 12-methyl-trans-tridec-2-enoyl-ACPNAD+ oxidoreductase (A-specific) (EC 1.3.1.9), encoded by BTHUR0014_RS05710.
- 12-methyl-tridecanoyl-ACP + proton + Malonyl-[acyl-carrier protein] => 14-methyl-3-oxo-pentadecanoyl-ACP + acyl carrier protein + Carbon dioxide in the cytosol. 12-methyl-tridecanoyl-ACPmalonyl-[acyl-carrier-protein] C-acyltransferase (decarboxylating) (EC 2.3.1.41), encoded by (BTHUR0014_RS32965 or BTHUR0014_RS33015 or BTHUR0014_RS30355 or BTHUR0014_RS32970 or BTHUR0014_RS33030 or BTHUR0014_RS05535) and BTHUR0014_RS05530.
- 14-methyl-3-oxo-pentadecanoyl-ACP + proton + Nicotinamide adenine dinucleotide phosphate - reduced <=> 14-methyl-3-hydroxy-pentadecanoyl-ACP + Nicotinamide adenine dinucleotide phosphate in the cytosol. 14-methyl-3-oxo-pentadecanoyl-ACPNADP+ oxidoreductase (EC 1.1.1.100), encoded by BTHUR0014_RS09045 or BTHUR0014_RS33010 or BTHUR0014_RS16020 or BTHUR0014_RS21480 or BTHUR0014_RS04985 or BTHUR0014_RS18450 or BTHUR0014_RS14490 or BTHUR0014_RS17425 or BTHUR0014_RS30325.
- proton + Nicotinamide adenine dinucleotide - reduced + trans-Tetradec-2-enoyl-[acyl-carrier protein] => Myristoyl-ACP (n-C14:0ACP) + Nicotinamide adenine dinucleotide in the cytosol. enoyl-[acyl-carrier-protein] reductase (NADH) (n-C14:0) (EC 1.3.1.9), encoded by BTHUR0014_RS05710.
- proton + Malonyl-[acyl-carrier protein] + Myristoyl-ACP (n-C14:0ACP) => 3-Oxohexadecanoyl-[acyl-carrier protein] + acyl carrier protein + Carbon dioxide in the cytosol. 3-oxoacyl-[acyl-carrier-protein] synthase (n-C16:0) (EC 2.3.1.41), encoded by BTHUR0014_RS05530 and (BTHUR0014_RS32970 or BTHUR0014_RS30355 or BTHUR0014_RS05535 or BTHUR0014_RS33030 or BTHUR0014_RS33015 or BTHUR0014_RS32965).
- 3-Oxohexadecanoyl-[acyl-carrier protein] + proton + Nicotinamide adenine dinucleotide phosphate - reduced <=> R-3-hydroxypalmitoyl-[acyl-carrier protein] + Nicotinamide adenine dinucleotide phosphate in the cytosol. 3-oxoacyl-[acyl-carrier-protein] reductase (n-C16:0) (EC 1.1.1.100), encoded by BTHUR0014_RS21480 or BTHUR0014_RS04985 or BTHUR0014_RS18450 or BTHUR0014_RS09045 or BTHUR0014_RS33010 or BTHUR0014_RS16020 or BTHUR0014_RS30325 or BTHUR0014_RS14490 or BTHUR0014_RS17425.
- 14-methyl-trans-pentadec-2-enoyl-ACP + proton + Nicotinamide adenine dinucleotide - reduced => 14-methyl-pentadecanoyl-ACP + Nicotinamide adenine dinucleotide in the cytosol. 14-methyl-trans-pentadec-2-enoyl-ACPNAD+ oxidoreductase (A-specific) (EC 1.3.1.9), encoded by BTHUR0014_RS05710.
- proton + Nicotinamide adenine dinucleotide - reduced + trans-Hexadec-2-enoyl-[acyl-carrier protein] => Nicotinamide adenine dinucleotide + Palmitoyl-ACP (n-C16:0ACP) in the cytosol. enoyl-[acyl-carrier-protein] reductase (NADH) (n-C16:0) (EC 1.3.1.9), encoded by BTHUR0014_RS05710.
- proton + Malonyl-[acyl-carrier protein] + Palmitoyl-ACP (n-C16:0ACP) => 3-Oxooctadecanoyl-[acyl-carrier protein] + acyl carrier protein + Carbon dioxide in the cytosol. 3-oxoacyl-[acyl-carrier-protein] synthase (n-C18:0) (EC 2.3.1.41), encoded by (BTHUR0014_RS33015 or BTHUR0014_RS32965 or BTHUR0014_RS05535 or BTHUR0014_RS33030 or BTHUR0014_RS32970 or BTHUR0014_RS30355) and BTHUR0014_RS05530.
- 3-Oxooctadecanoyl-[acyl-carrier protein] + proton + Nicotinamide adenine dinucleotide phosphate - reduced <=> (R)-3-Hydroxyoctadecanoyl-[acyl-carrier protein] + Nicotinamide adenine dinucleotide phosphate in the cytosol. 3-oxoacyl-[acyl-carrier-protein] reductase (n-C18:0) (EC 1.1.1.100), encoded by BTHUR0014_RS30325 or BTHUR0014_RS17425 or BTHUR0014_RS14490 or BTHUR0014_RS18450 or BTHUR0014_RS04985 or BTHUR0014_RS21480 or BTHUR0014_RS16020 or BTHUR0014_RS33010 or BTHUR0014_RS09045.
- proton + Nicotinamide adenine dinucleotide - reduced + trans-octadec-2-enoyl-[acyl-carrier protein] => Nicotinamide adenine dinucleotide + Octadecanoyl-ACP (n-C18:0ACP) in the cytosol. enoyl-[acyl-carrier-protein] reductase (NADH) (n-C18:0) (EC 1.3.1.9), encoded by BTHUR0014_RS05710.
- But-2-enoyl-[acyl-carrier protein] + proton + Nicotinamide adenine dinucleotide - reduced => Butyryl-ACP (n-C4:0ACP) + Nicotinamide adenine dinucleotide in the cytosol. enoyl-[acyl-carrier-protein] reductase (NADH) (n-C4:0) (EC 1.3.1.9), encoded by BTHUR0014_RS05710.
- Butyryl-ACP (n-C4:0ACP) + proton + Malonyl-[acyl-carrier protein] => 3-Oxohexanoyl-[acyl-carrier protein] + acyl carrier protein + Carbon dioxide in the cytosol. 3-oxoacyl-[acyl-carrier-protein] synthase (n-C6:0) (EC 2.3.1.41), encoded by (BTHUR0014_RS33030 or BTHUR0014_RS05535 or BTHUR0014_RS32970 or BTHUR0014_RS30355 or BTHUR0014_RS33015 or BTHUR0014_RS32965) and BTHUR0014_RS05530.
- 3-Oxohexanoyl-[acyl-carrier protein] + proton + Nicotinamide adenine dinucleotide phosphate - reduced <=> (R)-3-Hydroxyhexanoyl-[acyl-carrier protein] + Nicotinamide adenine dinucleotide phosphate in the cytosol. 3-oxoacyl-[acyl-carrier-protein] reductase (n-C6:0) (EC 1.1.1.100), encoded by BTHUR0014_RS30325 or BTHUR0014_RS14490 or BTHUR0014_RS17425 or BTHUR0014_RS04985 or BTHUR0014_RS21480 or BTHUR0014_RS18450 or BTHUR0014_RS09045 or BTHUR0014_RS33010 or BTHUR0014_RS16020.
- 4-methyl-trans-pent-2-enoyl-ACP + proton + Nicotinamide adenine dinucleotide - reduced => 4-methyl-pentanoyl-ACP + Nicotinamide adenine dinucleotide in the cytosol. 4-methyl-trans-pent-2-enoyl-ACPNAD+ oxidoreductase (A-specific) (EC 1.3.1.9), encoded by BTHUR0014_RS05710.
- 4-methyl-pentanoyl-ACP + proton + Malonyl-[acyl-carrier protein] => 6-methyl-3-oxo-heptanoyl-ACP + acyl carrier protein + Carbon dioxide in the cytosol. 4-methyl-pentanoyl-ACPmalonyl-[acyl-carrier-protein] C-acyltransferase (decarboxylating) (EC 2.3.1.41), encoded by (BTHUR0014_RS33015 or BTHUR0014_RS32965 or BTHUR0014_RS05535 or BTHUR0014_RS33030 or BTHUR0014_RS32970 or BTHUR0014_RS30355) and BTHUR0014_RS05530.
- 6-methyl-3-oxo-heptanoyl-ACP + proton + Nicotinamide adenine dinucleotide phosphate - reduced <=> 6-methyl-3-hydroxy-heptanoyl-ACP + Nicotinamide adenine dinucleotide phosphate in the cytosol. 6-methyl-3-oxo-heptanoyl-ACPNADP+ oxidoreductase (EC 1.1.1.100), encoded by BTHUR0014_RS30325 or BTHUR0014_RS14490 or BTHUR0014_RS17425 or BTHUR0014_RS21480 or BTHUR0014_RS04985 or BTHUR0014_RS18450 or BTHUR0014_RS33010 or BTHUR0014_RS09045 or BTHUR0014_RS16020.
- proton + Nicotinamide adenine dinucleotide - reduced + trans-Hex-2-enoyl-[acyl-carrier protein] => Hexanoyl-ACP (n-C6:0ACP) + Nicotinamide adenine dinucleotide in the cytosol. enoyl-[acyl-carrier-protein] reductase (NADH) (n-C6:0) (EC 1.3.1.9), encoded by BTHUR0014_RS05710.
- proton + Hexanoyl-ACP (n-C6:0ACP) + Malonyl-[acyl-carrier protein] => 3-Oxooctanoyl-[acyl-carrier protein] + acyl carrier protein + Carbon dioxide in the cytosol. 3-oxoacyl-[acyl-carrier-protein] synthase (n-C8:0) (EC 2.3.1.41), encoded by BTHUR0014_RS05530 and (BTHUR0014_RS32965 or BTHUR0014_RS33015 or BTHUR0014_RS05535 or BTHUR0014_RS33030 or BTHUR0014_RS30355 or BTHUR0014_RS32970).
- 3-Oxooctanoyl-[acyl-carrier protein] + proton + Nicotinamide adenine dinucleotide phosphate - reduced <=> (R)-3-Hydroxyoctanoyl-[acyl-carrier protein] + Nicotinamide adenine dinucleotide phosphate in the cytosol. 3-oxoacyl-[acyl-carrier-protein] reductase (n-C8:0) (EC 1.1.1.100), encoded by BTHUR0014_RS09045 or BTHUR0014_RS33010 or BTHUR0014_RS16020 or BTHUR0014_RS04985 or BTHUR0014_RS21480 or BTHUR0014_RS18450 or BTHUR0014_RS14490 or BTHUR0014_RS17425 or BTHUR0014_RS30325.
- 6-methyl-trans-hept-2-enoyl-ACP + proton + Nicotinamide adenine dinucleotide - reduced => 6-methyl-heptanoyl-ACP + Nicotinamide adenine dinucleotide in the cytosol. 6-methyl-trans-hept-2-enoyl-ACPNAD+ oxidoreductase (A-specific) (EC 1.3.1.9), encoded by BTHUR0014_RS05710.
- 6-methyl-heptanoyl-ACP + proton + Malonyl-[acyl-carrier protein] => 8-methyl-3-oxo-nonanoyl-ACP + acyl carrier protein + Carbon dioxide in the cytosol. 6-methyl-heptanoyl-ACPmalonyl-[acyl-carrier-protein] C-acyltransferase (decarboxylating) (EC 2.3.1.41), encoded by (BTHUR0014_RS33015 or BTHUR0014_RS32965 or BTHUR0014_RS32970 or BTHUR0014_RS30355 or BTHUR0014_RS33030 or BTHUR0014_RS05535) and BTHUR0014_RS05530.
- 8-methyl-3-oxo-nonanoyl-ACP + proton + Nicotinamide adenine dinucleotide phosphate - reduced <=> 8-methyl-3-hydroxy-nonanoyl-ACP + Nicotinamide adenine dinucleotide phosphate in the cytosol. 8-methyl-3-oxo-nonanoyl-ACPNADP+ oxidoreductase (EC 1.1.1.100), encoded by BTHUR0014_RS21480 or BTHUR0014_RS04985 or BTHUR0014_RS18450 or BTHUR0014_RS09045 or BTHUR0014_RS33010 or BTHUR0014_RS16020 or BTHUR0014_RS30325 or BTHUR0014_RS14490 or BTHUR0014_RS17425.
- proton + Nicotinamide adenine dinucleotide - reduced + trans-Oct-2-enoyl-[acyl-carrier protein] => Nicotinamide adenine dinucleotide + Octanoyl-ACP (n-C8:0ACP) in the cytosol. enoyl-[acyl-carrier-protein] reductase (NADH) (n-C8:0) (EC 1.3.1.9), encoded by BTHUR0014_RS05710.
- proton + Malonyl-[acyl-carrier protein] + Octanoyl-ACP (n-C8:0ACP) => 3-Oxodecanoyl-[acyl-carrier protein] + acyl carrier protein + Carbon dioxide in the cytosol. 3-oxoacyl-[acyl-carrier-protein] synthase (n-C10:0) (EC 2.3.1.41), encoded by (BTHUR0014_RS33015 or BTHUR0014_RS32965 or BTHUR0014_RS05535 or BTHUR0014_RS33030 or BTHUR0014_RS32970 or BTHUR0014_RS30355) and BTHUR0014_RS05530.
- 3-Oxodecanoyl-[acyl-carrier protein] + proton + Nicotinamide adenine dinucleotide phosphate - reduced <=> (R)-3-Hydroxydecanoyl-[acyl-carrier protein] + Nicotinamide adenine dinucleotide phosphate in the cytosol. 3-oxoacyl-[acyl-carrier-protein] reductase (n-C10:0) (EC 1.1.1.100), encoded by BTHUR0014_RS30325 or BTHUR0014_RS14490 or BTHUR0014_RS17425 or BTHUR0014_RS21480 or BTHUR0014_RS04985 or BTHUR0014_RS18450 or BTHUR0014_RS09045 or BTHUR0014_RS33010 or BTHUR0014_RS16020.
- 8-methyl-trans-non-2-enoyl-ACP + proton + Nicotinamide adenine dinucleotide - reduced => 8-methyl-nonanoyl-ACP + Nicotinamide adenine dinucleotide in the cytosol. 8-methyl-trans-non-2-enoyl-ACPNAD+ oxidoreductase (A-specific) (EC 1.3.1.9), encoded by BTHUR0014_RS05710.
- 8-methyl-nonanoyl-ACP + proton + Malonyl-[acyl-carrier protein] => 10-methyl-3-oxo-undecanoyl-ACP + acyl carrier protein + Carbon dioxide in the cytosol. 8-methyl-nonanoyl-ACPmalonyl-[acyl-carrier-protein] C-acyltransferase (decarboxylating) (EC 2.3.1.41), encoded by (BTHUR0014_RS33030 or BTHUR0014_RS05535 or BTHUR0014_RS30355 or BTHUR0014_RS32970 or BTHUR0014_RS32965 or BTHUR0014_RS33015) and BTHUR0014_RS05530.
- 10-methyl-3-oxo-undecanoyl-ACP + proton + Nicotinamide adenine dinucleotide phosphate - reduced <=> 10-methyl-3-hydroxy-undecanoyl-ACP + Nicotinamide adenine dinucleotide phosphate in the cytosol. 10-methyl-3-oxo-undecanoyl-ACPNADP+ oxidoreductase (EC 1.1.1.100), encoded by BTHUR0014_RS17425 or BTHUR0014_RS14490 or BTHUR0014_RS30325 or BTHUR0014_RS16020 or BTHUR0014_RS33010 or BTHUR0014_RS09045 or BTHUR0014_RS18450 or BTHUR0014_RS21480 or BTHUR0014_RS04985.
- 2-Methylprop-2-enoyl-CoA + Water => (S)-3-Hydroxyisobutyryl-CoA in the cytosol. 3-hydroxyacyl-CoA dehydratase (3-hydroxyisobutyryl-CoA) (EC 4.2.1.17), encoded by BTHUR0014_RS20990.
- (R)-3-hydroxybutanoyl-CoA(4-) <=> crotonoyl-CoA(4-) + Water in the cytosol. 3-hydroxyacyl-CoA ((R)-3-hydroxybutanoyl-CoA) (EC 4.2.1.55), encoded by BTHUR0014_RS04165 or BTHUR0014_RS06190.
- (S)-3-hydroxybutanoyl-CoA(4-) <=> crotonoyl-CoA(4-) + Water in the cytosol. 3-hydroxyacyl-CoA dehydratase (3-hydroxybutanoyl-CoA) (EC 4.2.1.17), encoded by BTHUR0014_RS20990.
- 2-methylcrotonoyl-CoA(4-) + Water <=> (2S,3S)-3-hydroxy-2-methylbutanoyl-CoA(4-) in the cytosol. 2-Methylprop-2-enoyl-CoA (2-Methylbut-2-enoyl-CoA) (EC 4.2.1.17), encoded by BTHUR0014_RS20990 or BTHUR0014_RS23315.
- (2S,3S)-3-hydroxy-2-methylbutanoyl-CoA(4-) + Nicotinamide adenine dinucleotide <=> 2-methylacetoacetyl-CoA(4-) + proton + Nicotinamide adenine dinucleotide - reduced in the cytosol. 3-hydroxyacyl-CoA dehydrogenase (2-Methylacetoacetyl-CoA) (EC 1.1.1.35), encoded by BTHUR0014_RS23315 and BTHUR0014_RS23315.
- ATP + Coenzyme A + tetradecanoate (n-C14:0) => AMP + Diphosphate + Tetradecanoyl-CoA (n-C14:0CoA) in the cytosol. Fatty-Acid- Coenzyme A Ligase (Tetradecanoate) (EC 6.2.1.3), encoded by BTHUR0014_RS15355 or BTHUR0014_RS21000 or BTHUR0014_RS04130 or BTHUR0014_RS12290 or BTHUR0014_RS25720 or BTHUR0014_RS28880 or BTHUR0014_RS16300 or BTHUR0014_RS33050.
- ATP + Coenzyme A + Hexadecanoate (n-C16:0) => AMP + Palmitoyl-CoA (n-C16:0CoA) + Diphosphate in the cytosol. C160 Fatty Acid Activation (EC 6.2.1.3), encoded by (BTHUR0014_RS28880 or BTHUR0014_RS33050 or BTHUR0014_RS16300 or BTHUR0014_RS15355 or BTHUR0014_RS21000 or BTHUR0014_RS12290 or BTHUR0014_RS04130 or BTHUR0014_RS25720) or BTHUR0014_RS11600.
- ATP + Coenzyme A + Hexadecenoate (n-C16:1) <=> AMP + Hexadecenoyl-CoA (n-C16:1CoA) + Diphosphate in the cytosol. Fatty-Acid- Coenzyme A Ligase (Hexadecenoate), encoded by BTHUR0014_RS21000 or BTHUR0014_RS15355 or BTHUR0014_RS25720 or BTHUR0014_RS12290 or BTHUR0014_RS04130 or BTHUR0014_RS28880 or BTHUR0014_RS16300 or BTHUR0014_RS33050.
- ATP + Coenzyme A + octadecanoate (n-C18:0) => AMP + Diphosphate + Stearoyl-CoA (n-C18:0CoA) in the cytosol. C180 Fatty Acid Activation (EC 6.2.1.3), encoded by BTHUR0014_RS25720 or BTHUR0014_RS12290 or BTHUR0014_RS04130 or BTHUR0014_RS21000 or BTHUR0014_RS15355 or BTHUR0014_RS16300 or BTHUR0014_RS33050 or BTHUR0014_RS28880.
- ATP + Coenzyme A + octadecenoate (n-C18:1) => AMP + Octadecenoyl-CoA (n-C18:1CoA) + Diphosphate in the cytosol. C181 Fatty Acid Activation (EC 6.2.1.3), encoded by BTHUR0014_RS33050 or BTHUR0014_RS16300 or BTHUR0014_RS28880 or BTHUR0014_RS25720 or BTHUR0014_RS12290 or BTHUR0014_RS04130 or BTHUR0014_RS21000 or BTHUR0014_RS15355.
- ATP + Coenzyme A + Fatty acid (Anteiso-C15:0) <=> fa4coa,Anteiso-C15:0 CoA Anteisopentadecanoyl-CoA + AMP + Diphosphate in the cytosol. fatty-acid--CoA ligase (ANTEISO15) (EC 6.2.1.3), encoded by BTHUR0014_RS21000 or BTHUR0014_RS15355 or BTHUR0014_RS25720 or BTHUR0014_RS04130 or BTHUR0014_RS12290 or BTHUR0014_RS28880 or BTHUR0014_RS33050 or BTHUR0014_RS16300.
- ATP + Coenzyme A + Fatty acid (Anteiso-C17:0) <=> fa12coa,Anteiso-C17:0 CoA Anteisoheptadecanoyl-CoA + AMP + Diphosphate in the cytosol. fatty-acid--CoA ligase (ANTEISO17) (EC 6.2.1.3), encoded by BTHUR0014_RS21000 or BTHUR0014_RS15355 or BTHUR0014_RS25720 or BTHUR0014_RS04130 or BTHUR0014_RS12290 or BTHUR0014_RS28880 or BTHUR0014_RS33050 or BTHUR0014_RS16300.
- ATP + Coenzyme A + Fatty acid (Iso-C14:0) <=> AMP + fa1coa,Iso-C14:0 CoA Isotetradecanoyl-CoA + Diphosphate in the cytosol. fatty-acid--CoA ligase (ISO14) (EC 6.2.1.3), encoded by BTHUR0014_RS15355 or BTHUR0014_RS21000 or BTHUR0014_RS12290 or BTHUR0014_RS04130 or BTHUR0014_RS25720 or BTHUR0014_RS28880 or BTHUR0014_RS33050 or BTHUR0014_RS16300.
- ATP + Coenzyme A + Fatty acid (Iso-C15:0) <=> AMP + fa3coa,Iso-C15:0 CoA Isopentadecanoyl-CoA + Diphosphate in the cytosol. fatty-acid--CoA ligase (ISO15) (EC 6.2.1.3), encoded by BTHUR0014_RS28880 or BTHUR0014_RS33050 or BTHUR0014_RS16300 or BTHUR0014_RS15355 or BTHUR0014_RS21000 or BTHUR0014_RS04130 or BTHUR0014_RS12290 or BTHUR0014_RS25720.
- ATP + Coenzyme A + Fatty acid (iso-C16:0) <=> AMP + fa6coa,Iso-C16:0 CoA Isohexadecanoyl-CoA + Diphosphate in the cytosol. fatty-acid--CoA ligase (ISO16) (EC 6.2.1.3), encoded by BTHUR0014_RS33050 or BTHUR0014_RS16300 or BTHUR0014_RS28880 or BTHUR0014_RS12290 or BTHUR0014_RS04130 or BTHUR0014_RS25720 or BTHUR0014_RS15355 or BTHUR0014_RS21000.
- ATP + Coenzyme A + Fatty acid (Iso-C17:0) <=> AMP + fa11coa, Iso-C17:0 CoA Isoheptadecanoyl-CoA + Diphosphate in the cytosol. fatty-acid--CoA ligase (ISO17) (EC 6.2.1.3), encoded by BTHUR0014_RS15355 or BTHUR0014_RS21000 or BTHUR0014_RS04130 or BTHUR0014_RS12290 or BTHUR0014_RS25720 or BTHUR0014_RS28880 or BTHUR0014_RS16300 or BTHUR0014_RS33050.
- Acetoacetyl-CoA + proton + Nicotinamide adenine dinucleotide - reduced <=> (S)-3-hydroxybutanoyl-CoA(4-) + Nicotinamide adenine dinucleotide in the cytosol. 3-hydroxyacyl-CoA dehydrogenase (acetoacetyl-CoA) (EC 1.1.1.35), encoded by BTHUR0014_RS23315 and BTHUR0014_RS23315.
- 3-Oxohexanoyl-CoA + proton + Nicotinamide adenine dinucleotide - reduced <=> (S)-3-Hydroxyhexanoyl-CoA + Nicotinamide adenine dinucleotide in the cytosol. 3-hydroxyacyl-CoA dehydrogenase (3-oxohexanoyl-CoA) (EC 1.1.1.35), encoded by BTHUR0014_RS23315 and BTHUR0014_RS23315.
- 3-Oxooctanoyl-CoA + proton + Nicotinamide adenine dinucleotide - reduced <=> (S)-3-Hydroxyoctanoyl-CoA + Nicotinamide adenine dinucleotide in the cytosol. 3-hydroxyacyl-CoA dehydrogenase (3-oxooctanoyl-CoA) (EC 1.1.1.35), encoded by BTHUR0014_RS23315 and BTHUR0014_RS23315.
- (S)-3-Hydroxyoctanoyl-CoA <=> Water + trans-Oct-2-enoyl-CoA in the cytosol. 3-hydroxyacyl-CoA dehydratase (3-hydroxyoctanoyl-CoA) (EC 4.2.1.17), encoded by BTHUR0014_RS20990.
- 3-Oxodecanoyl-CoA + proton + Nicotinamide adenine dinucleotide - reduced <=> (S)-3-Hydroxydecanoyl-CoA + Nicotinamide adenine dinucleotide in the cytosol. 3-hydroxyacyl-CoA dehydrogenase (3-oxodecanoyl-CoA) (EC 1.1.1.35), encoded by BTHUR0014_RS23315 and BTHUR0014_RS23315.
- (S)-3-Hydroxydecanoyl-CoA <=> trans-Dec-2-enoyl-CoA + Water in the cytosol. 3-hydroxyacyl-CoA dehydratase (3-hydroxydecanoyl-CoA) (EC 4.2.1.17), encoded by BTHUR0014_RS20990.
- 3-Oxododecanoyl-CoA + proton + Nicotinamide adenine dinucleotide - reduced <=> (S)-3-Hydroxydodecanoyl-CoA + Nicotinamide adenine dinucleotide in the cytosol. 3-hydroxyacyl-CoA dehydrogenase (3-oxododecanoyl-CoA) (EC 1.1.1.35), encoded by BTHUR0014_RS23315 and BTHUR0014_RS23315.
- (S)-3-Hydroxydodecanoyl-CoA <=> trans-Dodec-2-enoyl-CoA + Water in the cytosol. 3-hydroxyacyl-CoA dehydratase (3-hydroxydodecanoyl-CoA) (EC 4.2.1.17), encoded by BTHUR0014_RS20990.
- 3-Oxotetradecanoyl-CoA + proton + Nicotinamide adenine dinucleotide - reduced <=> (S)-3-Hydroxytetradecanoyl-CoA + Nicotinamide adenine dinucleotide in the cytosol. 3-hydroxyacyl-CoA dehydrogenase (3-oxotetradecanoyl-CoA) (EC 1.1.1.35), encoded by BTHUR0014_RS23315 and BTHUR0014_RS23315.
- (S)-3-Hydroxytetradecanoyl-CoA <=> Water + trans-Tetradec-2-enoyl-CoA in the cytosol. 3-hydroxyacyl-CoA dehydratase (3-hydroxytetradecanoyl-CoA) (EC 4.2.1.17), encoded by BTHUR0014_RS20990.
- 3-oxopalmitoyl-CoA(4-) + proton + Nicotinamide adenine dinucleotide - reduced <=> (S)-3-Hydroxyhexadecanoyl-CoA + Nicotinamide adenine dinucleotide in the cytosol. 3-hydroxyacyl-CoA dehydrogenase (3-oxohexadecanoyl-CoA) (EC 1.1.1.35), encoded by BTHUR0014_RS23315 and BTHUR0014_RS23315.
- (S)-3-Hydroxyhexadecanoyl-CoA <=> Water + trans-Hexadec-2-enoyl-CoA in the cytosol. 3-hydroxyacyl-CoA dehydratase (3-hydroxyhexadecanoyl-CoA) (EC 4.2.1.17), encoded by BTHUR0014_RS20990.
- (3S)-3-Hydroxyadipyl-CoA + Nicotinamide adenine dinucleotide => proton + Nicotinamide adenine dinucleotide - reduced + 3-Oxoadipyl-CoA in the cytosol. 3-hydroxyadipyl-CoA dehydrogenase (NADH) (EC 1.1.1.35), encoded by BTHUR0014_RS23315 and BTHUR0014_RS23315.
- Acetyl-ACP + proton + Malonyl-[acyl-carrier protein] => acyl carrier protein + Acetoacetyl-ACP + Carbon dioxide in the cytosol. beta-ketoacyl-ACP synthase (EC 2.3.1.41), encoded by BTHUR0014_RS05530 and (BTHUR0014_RS32965 or BTHUR0014_RS33015 or BTHUR0014_RS05535 or BTHUR0014_RS33030 or BTHUR0014_RS30355 or BTHUR0014_RS32970).
- Acetoacetyl-ACP + proton + Nicotinamide adenine dinucleotide phosphate - reduced <=> (3R)-3-Hydroxyacyl-[acyl-carrier protein] + Nicotinamide adenine dinucleotide phosphate in the cytosol. 3-oxoacyl-[acyl-carrier-protein] reductase (n-C4:0) (EC 1.1.1.100), encoded by BTHUR0014_RS21480 or BTHUR0014_RS04985 or BTHUR0014_RS18450 or BTHUR0014_RS33010 or BTHUR0014_RS09045 or BTHUR0014_RS16020 or BTHUR0014_RS30325 or BTHUR0014_RS14490 or BTHUR0014_RS17425.

Subsystem: Fatty acid synthesis